One subsystem of new_model_v2 (LewisLabUCSD/celegans_reconciliation), a genome-scale metabolic model of an organism or community that the file does not name: 29 reactions and 27 genes.

- H+ + NADPH + Ubiquinone -> NADP+ + Ubiquinol in the cytosol. NADPH2:quinone oxidoreductase, encoded by F39B2.3.
- H2O + Diphosphate -> H+ + 2 Phosphate in the cytosol. diphosphate phosphohydrolase, encoded by C13C4.4.
- H2O + Diphosphate -> H+ + 2 Phosphate in the mitochondrion. diphosphate phosphohydrolase, encoded by C47E12.4.
- Ubiquinone-8 -> Ubiquinone in the mitochondrion. artificial quinone conversion (q8 to q pool), encoded by NA.
- Ubiquinone-9 -> Ubiquinone in the mitochondrion. artificial quinone conversion (q9 to q pool), encoded by NA.
- H+ + NADH + 2 Ferricytochrome b5 <-> NAD+ + 2 Ferrocytochrome b5 in the cytosol. NADH:ferricytochrome-b5 oxidoreductase, encoded by T05H4.4 or T05H4.5.
- H+ + NADPH + 2 Ferricytochrome b5 <-> NADP+ + 2 Ferrocytochrome b5 in the cytosol. NADPH:ferricytochrome-b5 oxidoreductase, encoded by K10D2.6.
- H+ + NADPH + Hexadecenal -> NADP+ + Hexadecanal in the cytosol. 2-alkenal reductase, encoded by unknown gene.
- H2O + O2 + D-Alanine -> Pyruvate + Hydrogen peroxide + Ammonium in the cytosol. D-alanine:oxygen oxidoreductase (deaminating), encoded by Y69A2AR.5.
- H+ + NADPH + O2 -> NADP+ + Hydrogen peroxide in the cytosol. NADPH:oxygen oxidoreductase, encoded by F56C11.1.
- H+ + NADH + O2 -> NAD+ + Hydrogen peroxide in the cytosol. NADH:oxygen oxidoreductase, encoded by F56C11.1.
- Hydrogen cyanide + Thiosulfate <-> H+ + Sulfite + Thiocyanate in the mitochondrion. thiosulfate:cyanide sulfurtranserase, encoded by D2023.5 or H12D21.4 or H12D21.7 or F11G11.9 or Y59H11AM.2 or Y59H11AM.3 or R186.6.
- H2O + Adenosine 3,5-bisphosphate -> AMP + Phosphate in the cytosol. Adenosine 3,5-bisphosphate 3-phosphohydrolase, encoded by ZK430.2 or Y6B3B.5.
- H2O + Inorganic triphosphate -> H+ + Phosphate + Diphosphate in the cytosol. inorganic triphosphatase, encoded by unknown gene.
- H2O + Inorganic triphosphate -> H+ + Phosphate + Diphosphate in the mitochondrion. inorganic triphosphatase (mitochondrial), encoded by unknown gene.
- Hydrogen cyanide + Thiosulfate <-> H+ + Sulfite + Thiocyanate in the cytosol. thiosulfate:cyanide sulfurtranserase, encoded by D2023.5 or H12D21.4 or H12D21.7 or F11G11.9 or Y59H11AM.2 or Y59H11AM.3 or R186.6.
- Mercaptopyruvate + Hydrogen cyanide -> H+ + Pyruvate + Thiocyanate in the cytosol. 3-mercaptopyruvate:cyanide sulfurtransferase, encoded by D2023.5 or H12D21.4 or H12D21.7 or F11G11.9 or Y59H11AM.2 or Y59H11AM.3 or R186.6.
- H2O + trihexosyl ceramide <-> D-Galactose + galactosyl glucosyl ceramide in the cytosol. Trihexosylceramide galactohydrolase, encoded by R07B7.11.
- trihexosyl ceramide + N-Acetyl-D-galactosamine <-> H2O + globoside in the cytosol. Trihexosylceramide N-acetylhexosaminohydrolase, encoded by T14F9.3 or C14C11.3 or Y39A1C.4 or Y51F10.5 or Y70D2A.2.
- globoside + N-Acetyl-D-galactosamine <-> H2O + Forssman hapten in the cytosol. alpha-N-Acetyl-D-galactosaminide N-acetylgalactosaminohydrolase, encoded by R07B7.11.
- Forssman hapten -> in the cytosol. Forssman hapten demand, encoded by NA.
- Ubiquinol -> Ubiquinone in the cytosol. oxidation of quinone, encoded by NA. Closed in the default model.
- L-Ascorbate -> in the cytosol. vitamin C demand, encoded by NA.
- 6,7-Dihydrobiopterin -> in the cytosol. dihydrobiopterin demand, encoded by NA.
- 2 Urea + Trimethylamine N-oxide -> in the cytosol. tmao and urea demand for osmotic balancing, encoded by NA.
- cis-3,4-methylenedecanoyl coa -> CoA in the mitochondrion. cyclopropane fatty acid demand, encoded by NA.
- 3,5-Diiodo-L-tyrosine -> in the cytosol. Diiodotyrosine demand, encoded by NA.
- FADH2 + Electron transfer flavoprotein oxidized -> FAD + Electron transfer flavoprotein reduced in the mitochondrion. electron transfer flavoprotein, encoded by NA.
- Ubiquinone + Electron transfer flavoprotein reduced -> Ubiquinol + Electron transfer flavoprotein oxidized in the mitochondrion. Electron-transferring-flavoprotein:ubiquinone oxidoreductase, encoded by C05D11.12 and (F27D4.1 and F23C8.5).

Genes: F39B2.3, C13C4.4, C47E12.4, NA, T05H4.4, T05H4.5, Y69A2AR.5, F56C11.1, D2023.5, H12D21.4, H12D21.7, F11G11.9, Y59H11AM.2, Y59H11AM.3, R186.6, ZK430.2, Y6B3B.5, C05D11.12, F27D4.1, F23C8.5, K10D2.6, R07B7.11, T14F9.3, C14C11.3, Y39A1C.4, Y51F10.5, Y70D2A.2

Subsystem: Miscellaneous